# Metabolic pathways - Klebsiella pneumoniae 32192 (part 6 of 11)
KEGG pathway kpne01100
Organism: Klebsiella pneumoniae 32192 (Prokaryotes > Bacteria > Enterobacteria > Klebsiella)
Genes are placed on KEGG's reference pathway by orthology. The organism may not use every step.

Cobalamin biosynthesis, anaerobic, uroporphyrinogen III => sirohydrochlorin => cobyrinate a,c-diamide (module M00924, partly present):
12) Cobalt-precorrin 8 <=> Cobyrinate (R05814, EC 5.4.99.60). Catalysed by precorrin-8X/cobalt-precorrin-8 methylmutase: cbiC (KU54_005135).
13) Cobyrinate <=> Cob(II)yrinate a,c diamide. Cobyrinate + 2 L-Glutamine + 2 ATP + 2 H2O <=> Cob(II)yrinate a,c diamide + 2 L-Glutamate + 2 ADP + 2 Orthophosphate (R05815, EC 6.3.5.11). Catalysed by cobyrinic acid a,c-diamide synthase: KU54_005125.

Reductive citrate cycle (Arnon-Buchanan cycle) (module M00173, partly present):
1) Acetyl-CoA <=> Pyruvate. Reaction R01196 (KU54_014415), as in the alternative to steps 1-3 of module M00307. Alternatively: Reaction R10866 (KU54_014415), as in the alternative to steps 1-3 of module M00307.
2) Pyruvate <=> Phosphoenolpyruvate. ATP + Pyruvate + H2O <=> AMP + Phosphoenolpyruvate + Orthophosphate (R00199, EC 2.7.9.2). Catalysed by pyruvate, water dikinase: KU54_010595.
3) Phosphoenolpyruvate <=> Oxaloacetate. Orthophosphate + Oxaloacetate <=> H2O + Phosphoenolpyruvate + CO2 (R00345, EC 4.1.1.31). Catalysed by phosphoenolpyruvate carboxylase: KU54_026285.
4) Oxaloacetate <=> (S)-Malate. Reaction R00342 (KU54_002535), as in step 10 of module M00009.
5) (S)-Malate <=> Fumarate. Reaction R01082 (KU54_010765, KU54_013935, KU54_014100, fumC), as in step 9 of module M00009.
6) Fumarate <=> Succinate. Reaction R02164 (sdhA, sdhB, sdhC, sdhD, KU54_024545, KU54_024550, KU54_024555, KU54_024560), as in step 8 of module M00009.
7) Succinate <=> Succinyl-CoA. Reaction R00405 (KU54_018570, sucC), as in step 7 of module M00009.
8) Succinyl-CoA <=> 2-Oxoglutarate. Reaction R01197. No gene is listed for this step.
9) 2-Oxoglutarate <=> Isocitrate. Reaction R00267 (KU54_016065), as in step 3 of module M00009.
10) Isocitrate <=> cis-Aconitate. Reaction R01900 (KU54_015300, KU54_022265), as in step 2 of module M00009.
11) cis-Aconitate <=> Citrate. Reaction R01325 (KU54_015300, KU54_022265), as in step 2 of module M00009.
12) Citrate <=> (3S)-Citryl-CoA. Reaction R01322. No gene is listed for this step.
13) (3S)-Citryl-CoA <=> Oxaloacetate + Acetyl-CoA. Reaction R00354. No gene is listed for this step.

Cobalamin biosynthesis, cobyrinate a,c-diamide => cobalamin (module M00122, partly present):
1) Cob(II)yrinate a,c diamide <=> Adenosyl cobyrinate a,c diamide. 2 ATP + 2 Cob(II)yrinate a,c diamide + [Reduced NADPH---hemoprotein reductase] <=> 2 Triphosphate + 2 Adenosyl cobyrinate a,c diamide + [Oxidized NADPH---hemoprotein reductase] (R12184, EC 2.5.1.17). Catalysed by cob(I)alamin adenosyltransferase: KU54_003295; cob(I)alamin adenosyltransferase: KU54_015350.
2) Adenosyl cobyrinate a,c diamide <=> Adenosyl cobyrinate hexaamide. Reaction R05225. No gene is listed for this step.
3) Adenosyl cobyrinate hexaamide <=> Adenosyl cobinamide. ATP + Adenosyl cobyrinate hexaamide + (R)-1-Aminopropan-2-ol <=> ADP + Orthophosphate + Adenosyl cobinamide (R07302, EC 6.3.1.10). Catalysed by adenosylcobinamide-phosphate synthase: KU54_005130.
4) Adenosyl cobinamide <=> Adenosyl cobinamide phosphate. Adenosyl cobinamide + ATP <=> Adenosyl cobinamide phosphate + ADP (R05221, EC 2.7.1.156). Catalysed by adenosylcobinamide kinase / adenosylcobinamide-phosphate guanylyltransferase: cobU (KU54_005210). Alternatively: Adenosyl cobinamide + GTP <=> Adenosyl cobinamide phosphate + GDP (R06558, EC 2.7.1.156). Catalysed by adenosylcobinamide kinase / adenosylcobinamide-phosphate guanylyltransferase: cobU.
  Alternative to steps 3-4: Adenosyl cobyrinate hexaamide <=> Adenosyl cobinamide phosphate. Adenosyl cobyrinate hexaamide + D-1-Aminopropan-2-ol O-phosphate + ATP <=> Adenosyl cobinamide phosphate + ADP + Orthophosphate (R06529, EC 6.3.1.10). Catalysed by adenosylcobinamide-phosphate synthase: KU54_005130.
5) Adenosyl cobinamide phosphate <=> Adenosine-GDP-cobinamide. Adenosyl cobinamide phosphate + GTP <=> Adenosine-GDP-cobinamide + Diphosphate (R05222, EC 2.7.7.62). Catalysed by adenosylcobinamide kinase / adenosylcobinamide-phosphate guanylyltransferase: cobU.
6) New starting compound: Dimethylbenzimidazole <=> N1-(5-Phospho-alpha-D-ribosyl)-5,6-dimethylbenzimidazole. Nicotinate D-ribonucleotide + Dimethylbenzimidazole <=> Nicotinate + N1-(5-Phospho-alpha-D-ribosyl)-5,6-dimethylbenzimidazole + H+ (R04148, EC 2.4.2.21). Catalysed by nicotinate-nucleotide--dimethylbenzimidazole phosphoribosyltransferase: cobT (KU54_005215), cobT (KU54_008810).
7) N1-(5-Phospho-alpha-D-ribosyl)-5,6-dimethylbenzimidazole <=> alpha-Ribazole. N1-(5-Phospho-alpha-D-ribosyl)-5,6-dimethylbenzimidazole + H2O <=> alpha-Ribazole + Orthophosphate (R04594, EC 3.1.3.73). Catalysed by alpha-ribazole phosphatase: KU54_018920.
8) Adenosine-GDP-cobinamide + alpha-Ribazole <=> Cobamide coenzyme. Cobamide coenzyme + GMP <=> Adenosine-GDP-cobinamide + alpha-Ribazole (R05223, EC 2.7.8.26). Catalysed by adenosylcobinamide-GDP ribazoletransferase: cobS (KU54_008805).

Riboflavin biosynthesis, plants and bacteria, GTP => riboflavin/FMN/FAD (module M00125, partly present):
1) GTP <=> 2,5-Diamino-6-(5-phospho-D-ribosylamino)pyrimidin-4(3H)-one. GTP + 4 H2O <=> Formate + 2,5-Diamino-6-(5-phospho-D-ribosylamino)pyrimidin-4(3H)-one + 2 Orthophosphate (R00425, EC 3.5.4.25). Catalysed by GTP cyclohydrolase II: ribA (KU54_015295).
2) 2,5-Diamino-6-(5-phospho-D-ribosylamino)pyrimidin-4(3H)-one <=> 5-Amino-6-(5'-phosphoribosylamino)uracil. Reaction R03459. No gene is listed for this step.
3) 5-Amino-6-(5'-phosphoribosylamino)uracil <=> 5-Amino-6-(5'-phospho-D-ribitylamino)uracil. Reaction R03458. No gene is listed for this step.
4) 5-Amino-6-(5'-phospho-D-ribitylamino)uracil <=> 5-Amino-6-(1-D-ribitylamino)uracil. 5-Amino-6-(5'-phospho-D-ribitylamino)uracil + H2O <=> 5-Amino-6-(1-D-ribitylamino)uracil + Orthophosphate (R07280, EC 3.1.3.104). Catalysed by FMN hydrolase / 5-amino-6-(5-phospho-D-ribitylamino)uracil phosphatase: KU54_017860; FMN hydrolase / 5-amino-6-(5-phospho-D-ribitylamino)uracil phosphatase: KU54_026015.
5) New starting compound: D-Ribulose 5-phosphate <=> L-3,4-Dihydroxybutan-2-one 4-phosphate. D-Ribulose 5-phosphate <=> L-3,4-Dihydroxybutan-2-one 4-phosphate + Formate (R07281, EC 4.1.99.12). Catalysed by 3,4-dihydroxy 2-butanone 4-phosphate synthase: ribB (KU54_003510).
6) 5-Amino-6-(1-D-ribitylamino)uracil + L-3,4-Dihydroxybutan-2-one 4-phosphate <=> 6,7-Dimethyl-8-(D-ribityl)lumazine. 5-Amino-6-(1-D-ribitylamino)uracil + L-3,4-Dihydroxybutan-2-one 4-phosphate <=> 6,7-Dimethyl-8-(D-ribityl)lumazine + 2 H2O + Orthophosphate (R04457, EC 2.5.1.78). Catalysed by 6,7-dimethyl-8-ribityllumazine synthase: ribH (KU54_020930).
7) 6,7-Dimethyl-8-(D-ribityl)lumazine <=> Riboflavin. 2 6,7-Dimethyl-8-(D-ribityl)lumazine <=> Riboflavin + 5-Amino-6-(1-D-ribitylamino)uracil (R00066, EC 2.5.1.9). Catalysed by riboflavin synthase: KU54_011430.
8) Riboflavin <=> FMN. ATP + Riboflavin <=> ADP + FMN (R00549, EC 2.7.1.26). Catalysed by riboflavin kinase / FMN adenylyltransferase: KU54_022835.
9) FMN <=> FAD. ATP + FMN <=> Diphosphate + FAD (R00161, EC 2.7.7.2). Catalysed by riboflavin kinase / FMN adenylyltransferase: KU54_022835.

Lysine degradation, bacteria, L-lysine => glutarate => succinate/acetyl-CoA (module M00957, partly present):
1) L-Lysine <=> 5-Aminopentanamide. Reaction R00449. No gene is listed for this step.
2) 5-Aminopentanamide <=> 5-Aminopentanoate. Reaction R02273. No gene is listed for this step.
3) 5-Aminopentanoate <=> 5-Oxopentanoate. 5-Aminopentanoate + 2-Oxoglutarate <=> 5-Oxopentanoate + L-Glutamate (R02274, EC 2.6.1.48). Catalysed by 4-aminobutyrate aminotransferase / (S)-3-amino-2-methylpropionate transaminase / 5-aminovalerate transaminase: KU54_021565.
4) 5-Oxopentanoate <=> Glutarate. 5-Oxopentanoate + NAD+ + H2O <=> Glutarate + NADH + H+ (R02401, EC 1.2.1.20). Catalysed by succinate-semialdehyde dehydrogenase / glutarate-semialdehyde dehydrogenase: gabD (KU54_016705), gabD (KU54_021560), KU54_023410.
5) Glutarate + 2-Oxoglutarate <=> (S)-2-Hydroxyglutarate + Succinate. Glutarate + 2-Oxoglutarate + Oxygen <=> (S)-2-Hydroxyglutarate + Succinate + CO2 (R12216, EC 1.14.11.64). Catalysed by glutarate dioxygenase: KU54_021550.
6) (S)-2-Hydroxyglutarate <=> 2-Oxoglutarate. (S)-2-Hydroxyglutarate + Quinone <=> 2-Oxoglutarate + Hydroquinone (R12217, EC 1.1.5.13). Catalysed by (S)-2-hydroxyglutarate dehydrogenase: KU54_021555.
7) From the product of step 4: Glutarate <=> Glutaryl-CoA. Reaction R13035. No gene is listed for this step.
8) Glutaryl-CoA <=> Crotonoyl-CoA. Reaction R02488. No gene is listed for this step.
9) Crotonoyl-CoA <=> (S)-3-Hydroxybutanoyl-CoA. Reaction R03026 (KU54_014320, fadJ, fadB), as in step 26 of module M00087.
10) (S)-3-Hydroxybutanoyl-CoA <=> Acetoacetyl-CoA. Reaction R01975 (fadJ, fadB), as in step 27 of module M00087.
11) Acetoacetyl-CoA <=> Acetyl-CoA. Reaction R00238 (KU54_004765, KU54_011170, KU54_013080, fadI, fadA), as in step 28 of module M00087.

Cobalamin biosynthesis, aerobic, uroporphyrinogen III => precorrin 2 => cobyrinate a,c-diamide (module M00925, partly present):
1) Uroporphyrinogen III <=> Precorrin 2. Reaction R03194 (cysG, KU54_005510, KU54_025965), as in step 6 of module M00846.
2) Precorrin 2 <=> Precorrin 3A. S-Adenosyl-L-methionine + Precorrin 2 <=> S-Adenosyl-L-homocysteine + Precorrin 3A + H+ (R03948, EC 2.1.1.130). Catalysed by precorrin-2/cobalt-factor-2 C20-methyltransferase: KU54_005180.
3) Precorrin 3A <=> Precorrin 3B. Reaction R05217. No gene is listed for this step.
4) Precorrin 3B <=> Precorrin 4. S-Adenosyl-L-methionine + Precorrin 3B <=> S-Adenosyl-L-homocysteine + Precorrin 4 (R05180, EC 2.1.1.131). Catalysed by precorrin-3B C17-methyltransferase / cobalt-factor III methyltransferase: cbiH.
5) Precorrin 4 <=> Precorrin 5. S-Adenosyl-L-methionine + Precorrin 4 <=> S-Adenosyl-L-homocysteine + Precorrin 5 (R05181, EC 2.1.1.133). Catalysed by precorrin-4/cobalt-precorrin-4 C11-methyltransferase: cbiF.
6) Precorrin 5 <=> Precorrin 6X. Reaction R05219. No gene is listed for this step.
7) Precorrin 6X <=> Precorrin 6Y. Precorrin 6Y + NADP+ <=> Precorrin 6X + NADPH + H+ (R05150, EC 1.3.1.54). Catalysed by precorrin-6A/cobalt-precorrin-6A reductase: KU54_005170.
8) Precorrin 6Y <=> Precorrin 8X. Reaction R05149. No gene is listed for this step.
9) Precorrin 8X <=> Hydrogenobyrinate (R05177, EC 5.4.99.61). Catalysed by precorrin-8X/cobalt-precorrin-8 methylmutase: cbiC.
10) Hydrogenobyrinate <=> Hydrogenobyrinate a,c diamide. Hydrogenobyrinate + 2 L-Glutamine + 2 ATP + 2 H2O <=> Hydrogenobyrinate a,c diamide + 2 Orthophosphate + 2 L-Glutamate + 2 ADP (R05224, EC 6.3.5.9). Catalysed by cobyrinic acid a,c-diamide synthase: KU54_005125.
11) Hydrogenobyrinate a,c diamide <=> Cob(II)yrinate a,c diamide. Reaction R05227. No gene is listed for this step.

Formaldehyde assimilation, serine pathway (module M00346, partly present):
1) Glycine <=> L-Serine. 5,10-Methylenetetrahydrofolate + Glycine + H2O <=> Tetrahydrofolate + L-Serine (R00945, EC 2.1.2.1). Catalysed by glycine hydroxymethyltransferase: KU54_006660.
2) L-Serine <=> Hydroxypyruvate. Reaction R00588. No gene is listed for this step.
3) Hydroxypyruvate <=> D-Glycerate. D-Glycerate + NAD+ <=> Hydroxypyruvate + NADH + H+ (R01388, EC 1.1.1.81). Catalysed by glyoxylate/hydroxypyruvate/2-ketogluconate reductase: KU54_001005; glyoxylate/hydroxypyruvate reductase: KU54_006230, ghrA (KU54_016485).
4) D-Glycerate <=> 2-Phospho-D-glycerate. D-Glycerate + ATP <=> 2-Phospho-D-glycerate + ADP (R08572, EC 2.7.1.165). Catalysed by glycerate 2-kinase: KU54_003055, KU54_005430, KU54_013100; glycerate 2-kinase: KU54_015405.
5) 2-Phospho-D-glycerate <=> Phosphoenolpyruvate. Reaction R00658 (eno), as in step 9 of module M00001.
6) Phosphoenolpyruvate <=> Oxaloacetate. Reaction R00345 (KU54_026285), as in step 3 of module M00173.
7) Oxaloacetate <=> (S)-Malate. Reaction R00342 (KU54_002535), as in step 10 of module M00009.
8) (S)-Malate <=> L-Malyl-CoA. Reaction R01256. No gene is listed for this step.
9) L-Malyl-CoA <=> Glyoxylate. Reaction R00473. No gene is listed for this step.
10) Glyoxylate <=> Glycine. Reaction R00588. No gene is listed for this step.

Xylene degradation, xylene => methylbenzoate (module M00537, partly present):
1) p-Xylene <=> 4-Methylbenzyl alcohol. Reaction R05288. No gene is listed for this step.
2) 4-Methylbenzyl alcohol <=> p-Tolualdehyde. 4-Methylbenzyl alcohol + NAD+ <=> p-Tolualdehyde + NADH + H+ (R05282, EC 1.1.1.90). Catalysed by aryl-alcohol dehydrogenase: KU54_011715.
3) p-Tolualdehyde <=> Toluate. p-Tolualdehyde + NADP+ + H2O <=> Toluate + NADPH + H+ (R05289, EC 1.2.1.28). Catalysed by benzaldehyde dehydrogenase (NAD): KU54_011860.
4) New starting compound: o-Xylene <=> 2-Methylbenzyl alcohol. Reaction R05442. No gene is listed for this step.
5) 2-Methylbenzyl alcohol <=> 2-Methylbenzaldehyde. 2-Methylbenzyl alcohol + NAD+ <=> 2-Methylbenzaldehyde + NADH + H+ (R05348, EC 1.1.1.90). Catalysed by aryl-alcohol dehydrogenase: KU54_011715.
6) 2-Methylbenzaldehyde <=> o-Toluate. 2-Methylbenzaldehyde + NADP+ + H2O <=> o-Toluate + NADPH + H+ (R05663, EC 1.2.1.28). Catalysed by benzaldehyde dehydrogenase (NAD): KU54_011860.
7) New starting compound: m-Xylene <=> 3-Methylbenzyl alcohol. Reaction R05443. No gene is listed for this step.
8) 3-Methylbenzyl alcohol <=> 3-Methylbenzaldehyde. 3-Methylbenzyl alcohol + NAD+ <=> 3-Methylbenzaldehyde + NADH + H+ (R05347, EC 1.1.1.90). Catalysed by aryl-alcohol dehydrogenase: KU54_011715.
9) 3-Methylbenzaldehyde <=> m-Methylbenzoate. 3-Methylbenzaldehyde + NADP+ + H2O <=> m-Methylbenzoate + NADPH + H+ (R05664, EC 1.2.1.28). Catalysed by benzaldehyde dehydrogenase (NAD): KU54_011860.

Lysine degradation, bacteria, L-lysine => succinate (module M00956, partly present):
1) L-Lysine <=> Cadaverine. L-Lysine <=> Cadaverine + CO2 (R00462, EC 4.1.1.18). Catalysed by lysine decarboxylase: KU54_019895.
2) Cadaverine <=> 5-Aminopentanal. Cadaverine + 2-Oxoglutarate <=> 5-Aminopentanal + L-Glutamate (R12214, EC 2.6.1.82). Catalysed by putrescine aminotransferase: KU54_003240.
3) 5-Aminopentanal <=> 5-Aminopentanoate. Reaction R12215. No gene is listed for this step.
4) 5-Aminopentanoate <=> 5-Oxopentanoate. Reaction R02274 (KU54_021565), as in step 3 of module M00957.
5) 5-Oxopentanoate <=> Glutarate. Reaction R02401 (gabD, KU54_023410), as in step 4 of module M00957.
6) Glutarate + 2-Oxoglutarate <=> (S)-2-Hydroxyglutarate + Succinate. Reaction R12216 (KU54_021550), as in step 5 of module M00957.
7) (S)-2-Hydroxyglutarate <=> 2-Oxoglutarate. Reaction R12217 (KU54_021555), as in step 6 of module M00957.

Lysine degradation, bacteria, L-lysine => D-lysine => succinate (module M00960, partly present):
1) L-Lysine <=> D-Lysine (R00460, EC 5.1.1.10). Catalysed by amino-acid racemase: KU54_004845.
2) D-Lysine <=> 6-Amino-2-oxohexanoate. Reaction R13034. No gene is listed for this step.
3) 6-Amino-2-oxohexanoate <=> Delta1-Piperideine-2-carboxylate. 6-Amino-2-oxohexanoate <=> Delta1-Piperideine-2-carboxylate + H2O (R04175). Non-enzymatic.
4) Delta1-Piperideine-2-carboxylate <=> L-Pipecolate. L-Pipecolate + NADP+ <=> Delta1-Piperideine-2-carboxylate + NADPH + H+ (R02203, EC 1.5.1.21). Catalysed by delta1-piperideine-2-carboxylate reductase: KU54_023300.
5) L-Pipecolate <=> (S)-2,3,4,5-Tetrahydropyridine-2-carboxylate. Reaction R08414. No gene is listed for this step.
6) (S)-2,3,4,5-Tetrahydropyridine-2-carboxylate <=> L-2-Aminoadipate 6-semialdehyde. Reaction R02317. No gene is listed for this step.
7) L-2-Aminoadipate 6-semialdehyde <=> L-2-Aminoadipate. Reaction R13037. No gene is listed for this step.
8) L-2-Aminoadipate <=> 2-Oxoadipate. L-2-Aminoadipate + 2-Oxoglutarate <=> 2-Oxoadipate + L-Glutamate (R01939, EC 2.6.1.39). Catalysed by 2-aminoadipate transaminase: KU54_003705.
9) 2-Oxoadipate <=> (R)-2-Hydroxyglutarate. 2-Oxoadipate + Oxygen <=> (R)-2-Hydroxyglutarate + CO2 (R13011, EC 1.13.11.93). Catalysed by 2-oxoadipate dioxygenase/decarboxylase: KU54_011705.
10) (R)-2-Hydroxyglutarate <=> 2-Oxoglutarate (R13036, EC 1.1.-.-). Catalysed by (R)-2-hydroxyglutarate dehydrogenase: KU54_010605.
11) 2-Oxoglutarate <=> Succinate. Reaction R12216 (KU54_021550), as in step 5 of module M00957.

Methylcitrate cycle (module M00982, partly present):
1) Oxaloacetate + Propanoyl-CoA <=> 2-Methylcitrate. Reaction R00931. No gene is listed for this step.
2) 2-Methylcitrate <=> 2-Methyl-trans-aconitate. Reaction R11263. No gene is listed for this step.
3) 2-Methyl-trans-aconitate <=> (Z)-But-2-ene-1,2,3-tricarboxylate. Reaction R11264. No gene is listed for this step.
4) (Z)-But-2-ene-1,2,3-tricarboxylate <=> (2S,3R)-3-Hydroxybutane-1,2,3-tricarboxylate. (2S,3R)-3-Hydroxybutane-1,2,3-tricarboxylate <=> (Z)-But-2-ene-1,2,3-tricarboxylate + H2O (R04425, EC 4.2.1.99). Catalysed by aconitate hydratase 2 / 2-methylisocitrate dehydratase: KU54_022265; aconitate hydratase A / 2-methylisocitrate dehydratase: KU54_015300.
5) (2S,3R)-3-Hydroxybutane-1,2,3-tricarboxylate <=> Succinate. (2S,3R)-3-Hydroxybutane-1,2,3-tricarboxylate <=> Pyruvate + Succinate (R00409, EC 4.1.3.30). Catalysed by isocitrate/methylisocitrate lyase: KU54_025435.
6) Succinate <=> Fumarate. Reaction R02164 (sdhA, sdhB, sdhC, sdhD, KU54_024545, KU54_024550, KU54_024555, KU54_024560), as in step 8 of module M00009.
7) Fumarate <=> (S)-Malate. Reaction R01082 (KU54_010765, KU54_013935, KU54_014100, fumC), as in step 9 of module M00009.
8) (S)-Malate <=> Oxaloacetate. Reaction R00342 (KU54_002535), as in step 10 of module M00009. Alternatively: Reaction R00361 (KU54_007935, KU54_013890), as in step 10 of module M00009.

Purine degradation, xanthine => urea (module M00546, partly present):
1) Xanthine <=> Urate. Reaction R02103 or R02107. No gene is listed for this step.
2) Urate <=> 5-Hydroxyisourate. Urate + NADH + H+ + Oxygen <=> 5-Hydroxyisourate + NAD+ + H2O (R09514, EC 1.14.13.113). Catalysed by FAD-dependent urate hydroxylase: KU54_013245.
3) 5-Hydroxyisourate <=> 5-Hydroxy-2-oxo-4-ureido-2,5-dihydro-1H-imidazole-5-carboxylate. 5-Hydroxyisourate + H2O <=> 5-Hydroxy-2-oxo-4-ureido-2,5-dihydro-1H-imidazole-5-carboxylate (R06601, EC 3.5.2.17). Catalysed by 5-hydroxyisourate hydrolase: KU54_013230, KU54_019970.
4) 5-Hydroxy-2-oxo-4-ureido-2,5-dihydro-1H-imidazole-5-carboxylate <=> (S)-Allantoin. 5-Hydroxy-2-oxo-4-ureido-2,5-dihydro-1H-imidazole-5-carboxylate <=> (S)-Allantoin + CO2 (R06604, EC 4.1.1.97). Catalysed by 2-oxo-4-hydroxy-4-carboxy-5-ureidoimidazoline decarboxylase: KU54_013235.
5) (S)-Allantoin <=> Allantoate. (S)-Allantoin + H2O <=> Allantoate (R02425, EC 3.5.2.5). Catalysed by allantoinase: KU54_012540.
6) Allantoate <=> Urea. Reaction R02422. No gene is listed for this step.

Cysteine biosynthesis, methionine => cysteine (module M00609, partly present):
1) L-Methionine <=> S-Adenosyl-L-methionine. Reaction R00177 (KU54_004200), as in step 1 of module M00034.
2) S-Adenosyl-L-methionine <=> S-Adenosyl-L-homocysteine. Reaction R10404. No gene is listed for this step.
3) S-Adenosyl-L-homocysteine <=> S-Ribosyl-L-homocysteine. S-Adenosyl-L-homocysteine + H2O <=> S-Ribosyl-L-homocysteine + Adenine (R00194, EC 3.2.2.9). Catalysed by adenosylhomocysteine nucleosidase: KU54_021975.
4) S-Ribosyl-L-homocysteine <=> L-Homocysteine. S-Ribosyl-L-homocysteine <=> (S)-4,5-Dihydroxypentane-2,3-dione + L-Homocysteine (R01291, EC 4.4.1.21). Catalysed by S-ribosylhomocysteine lyase: KU54_006010.
5) L-Homocysteine <=> L-Cystathionine. Reaction R10305. No gene is listed for this step.
6) L-Cystathionine <=> L-Cysteine. L-Cystathionine + H2O <=> L-Cysteine + Ammonia + 2-Oxobutanoate (R01001, EC 4.4.1.1). Catalysed by cystathionine gamma-lyase: KU54_003730.

Adenine ribonucleotide degradation, AMP => Urate (module M00958, partly present):
1) AMP <=> IMP. Reaction R00181. No gene is listed for this step.
2) IMP <=> Inosine. IMP + H2O <=> Inosine + Orthophosphate (R01126, EC 3.1.3.5, 3.1.3.-). Catalysed by 5'-nucleotidase: KU54_018785; 5'/3'-nucleotidase: surE (KU54_005555); 5'-nucleotidase / UDP-sugar diphosphatase: ushA (KU54_020440); GMP/IMP 5'-nucleotidase: KU54_001780.
3) From the substrate of step 1: AMP <=> Adenosine. AMP + H2O <=> Adenosine + Orthophosphate (R00183, EC 3.1.3.5). Catalysed by 5'-nucleotidase: KU54_018785; 5'/3'-nucleotidase: surE; 5'-nucleotidase / UDP-sugar diphosphatase: ushA.
4) Adenosine <=> Inosine. Adenosine + H2O <=> Inosine + Ammonia (R01560, EC 3.5.4.4). Catalysed by adenosine deaminase: KU54_011645; purine-nucleoside/S-methyl-5'-thioadenosine phosphorylase / adenosine deaminase: KU54_006445, KU54_010850.
5) Inosine <=> Hypoxanthine. Inosine + Orthophosphate <=> Hypoxanthine + alpha-D-Ribose 1-phosphate (R01863, EC 2.4.2.1). Catalysed by purine-nucleoside phosphorylase: deoD (KU54_023020); purine-nucleoside/S-methyl-5'-thioadenosine phosphorylase / adenosine deaminase: KU54_006445, KU54_010850; purine/pyrimidine-nucleoside phosphorylase: KU54_021100.
6) Hypoxanthine <=> Xanthine. Reaction R01768 or R01769. No gene is listed for this step.
7) Xanthine <=> Urate. Reaction R02103 or R02107. No gene is listed for this step.

GABA (gamma-Aminobutyrate) shunt (module M00027, partly present):
1) L-Glutamate <=> 4-Aminobutanoate. Reaction R00261. No gene is listed for this step.
2) 4-Aminobutanoate <=> Succinate semialdehyde. 4-Aminobutanoate + 2-Oxoglutarate <=> Succinate semialdehyde + L-Glutamate (R01648, EC 2.6.1.19). Catalysed by 4-aminobutyrate aminotransferase: KU54_001485; 4-aminobutyrate aminotransferase / (S)-3-amino-2-methylpropionate transaminase / 5-aminovalerate transaminase: KU54_021565.
3) Succinate semialdehyde <=> Succinate. Succinate semialdehyde + NAD+ + H2O <=> Succinate + NADH + H+ (R00713, EC 1.2.1.16, 1.2.1.24). Catalysed by succinate-semialdehyde dehydrogenase / glutarate-semialdehyde dehydrogenase: gabD, KU54_023410; succinate-semialdehyde dehydrogenase: KU54_013400. Alternatively: Succinate semialdehyde + NADP+ + H2O <=> Succinate + NADPH + H+ (R00714, EC 1.2.1.16, 1.2.1.79). Catalysed by succinate-semialdehyde dehydrogenase / glutarate-semialdehyde dehydrogenase: gabD, KU54_023410; succinate-semialdehyde dehydrogenase: KU54_013400.

C1-unit interconversion, prokaryotes (module M00140, partly present):
1) Tetrahydrofolate <=> 5,10-Methylenetetrahydrofolate. Reaction R00945 (KU54_006660), as in step 1 of module M00346.
2) 5,10-Methylenetetrahydrofolate <=> 5,10-Methenyltetrahydrofolate. 5,10-Methylenetetrahydrofolate + NADP+ <=> 5,10-Methenyltetrahydrofolate + NADPH (R01220, EC 1.5.1.5). Catalysed by methylenetetrahydrofolate dehydrogenase (NADP+) / methenyltetrahydrofolate cyclohydrolase: KU54_020320.
3) 5,10-Methenyltetrahydrofolate <=> 10-Formyltetrahydrofolate. 5,10-Methenyltetrahydrofolate + H2O <=> 10-Formyltetrahydrofolate + H+ (R01655, EC 3.5.4.9). Catalysed by methylenetetrahydrofolate dehydrogenase (NADP+) / methenyltetrahydrofolate cyclohydrolase: KU54_020320.
4) 10-Formyltetrahydrofolate <=> Tetrahydrofolate. Reaction R00943. No gene is listed for this step.

Isoleucine biosynthesis, pyruvate => 2-oxobutanoate (module M00535, partly present):
1) Pyruvate <=> (R)-2-Methylmalate. Reaction R07399. No gene is listed for this step.
2) (R)-2-Methylmalate <=> 2-Methylmaleate. (R)-2-Methylmalate <=> 2-Methylmaleate + H2O (R03896, EC 4.2.1.35). Catalysed by 3-isopropylmalate/(R)-2-methylmalate dehydratase large subunit: KU54_022515; 3-isopropylmalate/(R)-2-methylmalate dehydratase small subunit: leuD.
3) 2-Methylmaleate <=> D-erythro-3-Methylmalate. 2-Methylmaleate + H2O <=> D-erythro-3-Methylmalate (R03898, EC 4.2.1.35). Catalysed by 3-isopropylmalate/(R)-2-methylmalate dehydratase large subunit: KU54_022515; 3-isopropylmalate/(R)-2-methylmalate dehydratase small subunit: leuD.
4) D-erythro-3-Methylmalate <=> 2-Oxobutanoate. 2-Oxobutanoate + CO2 + NADH + H+ <=> D-erythro-3-Methylmalate + NAD+ (R00994, EC 1.1.1.85). Catalysed by 3-isopropylmalate dehydrogenase: KU54_022510.

Guanine ribonucleotide degradation, GMP => Urate (module M00959, partly present):
1) GMP <=> Guanosine. GMP + H2O <=> Guanosine + Orthophosphate (R01227, EC 3.1.3.5, 3.1.3.-). Catalysed by 5'-nucleotidase: KU54_018785; 5'/3'-nucleotidase: surE; 5'-nucleotidase / UDP-sugar diphosphatase: ushA; GMP/IMP 5'-nucleotidase: KU54_001780.
2) Guanosine <=> Guanine. Guanosine + Orthophosphate <=> Guanine + alpha-D-Ribose 1-phosphate (R02147, EC 2.4.2.1). Catalysed by purine-nucleoside phosphorylase: deoD; purine-nucleoside/S-methyl-5'-thioadenosine phosphorylase / adenosine deaminase: KU54_006445, KU54_010850; purine/pyrimidine-nucleoside phosphorylase: KU54_021100.
3) Guanine <=> Xanthine. Guanine + H2O <=> Xanthine + Ammonia (R01676, EC 3.5.4.3). Catalysed by guanine deaminase: KU54_007395, KU54_012520.
4) Xanthine <=> Urate. Reaction R02103 or R02107. No gene is listed for this step.

Toluene degradation, toluene => benzoate (module M00538, partly present):
1) Toluene <=> Benzyl alcohol. Reaction R02550. No gene is listed for this step.
2) Benzyl alcohol <=> Benzaldehyde. Benzyl alcohol + NAD+ <=> Benzaldehyde + NADH + H+ (R01763, EC 1.1.1.90). Catalysed by aryl-alcohol dehydrogenase: KU54_011715.
3) Benzaldehyde <=> Benzoate. Benzaldehyde + NAD+ + H2O <=> Benzoate + NADH + H+ (R01419, EC 1.2.1.28). Catalysed by benzaldehyde dehydrogenase (NAD): KU54_011860.

Phosphatidylethanolamine (PE) biosynthesis, PA => PS => PE (module M00093, partly present):
1) Phosphatidate <=> CDP-diacylglycerol. CTP + Phosphatidate <=> Diphosphate + CDP-diacylglycerol (R01799, EC 2.7.7.41). Catalysed by phosphatidate cytidylyltransferase: cdsA (KU54_021905).
2) CDP-diacylglycerol <=> Phosphatidylserine. Reaction R01800. No gene is listed for this step.
3) Phosphatidylserine <=> Phosphatidylethanolamine. Phosphatidylserine <=> Phosphatidylethanolamine + CO2 (R02055, EC 4.1.1.65). Catalysed by phosphatidylserine decarboxylase: psd (KU54_024525).

GDP-DDmanHep biosynthesis, sedoheptulose-7P => GDP-DDmanHep (module M01028, partly present):
1) Sedoheptulose 7-phosphate <=> D-glycero-alpha-D-manno-Heptose 7-phosphate (R09769, EC 5.3.1.28). Catalysed by D-sedoheptulose 7-phosphate isomerase: gmhA.
2) D-glycero-alpha-D-manno-Heptose 7-phosphate <=> D-glycero-alpha-D-manno-Heptose 1,7-bisphosphate. Reaction R09770. No gene is listed for this step.
3) D-glycero-alpha-D-manno-Heptose 1,7-bisphosphate <=> D-glycero-alpha-D-manno-Heptose 1-phosphate. D-glycero-alpha-D-manno-Heptose 1,7-bisphosphate + H2O <=> D-glycero-alpha-D-manno-Heptose 1-phosphate + Orthophosphate (R09771, EC 3.1.3.83). Catalysed by D-glycero-D-manno-heptose 1,7-bisphosphate phosphatase: KU54_021775.
4) D-glycero-alpha-D-manno-Heptose 1-phosphate <=> GDP-D-glycero-alpha-D-manno-heptose. Reaction R09772. No gene is listed for this step.

Further reactions:
  3-Hydroxypropionyl-CoA <=> Propenoyl-CoA. 3-Hydroxypropionyl-CoA <=> Propenoyl-CoA + H2O (R03045, EC 4.2.1.17). Catalysed by enoyl-CoA hydratase: KU54_014320; 3-hydroxyacyl-CoA dehydrogenase / enoyl-CoA hydratase / 3-hydroxybutyryl-CoA epimerase: fadJ; 3-hydroxyacyl-CoA dehydrogenase / enoyl-CoA hydratase / 3-hydroxybutyryl-CoA epimerase / enoyl-CoA isomerase: fadB.
  Propenoyl-CoA <=> Propanoyl-CoA. Propanoyl-CoA + NADP+ <=> Propenoyl-CoA + NADPH + H+ (R00919, EC 1.3.1.-). Catalysed by acrylyl-CoA reductase (NADPH): KU54_009070.
  2-Hydroxymuconate <=> gamma-Oxalocrotonate (R03966, EC 5.3.2.6). Catalysed by 4-oxalocrotonate tautomerase: KU54_011995.
  2-Hydroxy-5-methyl-cis,cis-muconate <=> 2-Oxo-5-methyl-cis-muconate (R05389, EC 5.3.2.6). Catalysed by 4-oxalocrotonate tautomerase: KU54_011995.
  Propanal <=> Propanoyl-CoA. Propanal + NAD+ + CoA <=> Propanoyl-CoA + NADH + H+ (R09097, EC 1.2.1.87). Catalysed by propionaldehyde dehydrogenase: KU54_005045.
  3-Oxo-OPC8-CoA <=> OPC6-CoA. OPC6-CoA + Acetyl-CoA <=> CoA + 3-Oxo-OPC8-CoA (R07891, EC 2.3.1.16). Catalysed by acetyl-CoA acyltransferase: fadI, fadA.
  3-Oxo-OPC6-CoA <=> OPC4-CoA. OPC4-CoA + Acetyl-CoA <=> CoA + 3-Oxo-OPC6-CoA (R07895, EC 2.3.1.16). Catalysed by acetyl-CoA acyltransferase: fadI, fadA.
  3-Oxo-OPC4-CoA <=> (+)-7-Isojasmonic acid CoA. (+)-7-Isojasmonic acid CoA + Acetyl-CoA <=> CoA + 3-Oxo-OPC4-CoA (R07899, EC 2.3.1.16). Catalysed by acetyl-CoA acyltransferase: fadI, fadA.
  2-Oxoglutarate <=> L-Glutamate. L-Glutamate + NADP+ + H2O <=> 2-Oxoglutarate + Ammonia + NADPH + H+ (R00248, EC 1.4.1.13, 1.4.1.3, 1.4.1.4). Catalysed by glutamate dehydrogenase (NAD(P)+): KU54_014230; glutamate dehydrogenase (NADP+): KU54_015660; glutamate synthase (NADPH) large chain: gltB (KU54_002590); glutamate synthase (NADPH) small chain: KU54_002585.
